consensus_com (YunliEricHsieh/IMIC): Reactions with no subsystem (part 14 of 162)
Organism: an organism or community that the file does not name
46886 reactions and 11786 genes.

2543. R03157
   3-Hydroxypropanoyl-CoA-c0 + H2O → 2 H+ + Coenzyme A + Hydracrylic acid-c0  (c 13)
   Genes: HLV40_RS01195

2544. R03158
   3-Hydroxypropanoyl-CoA-c0 + H2O → 2 H+ + Coenzyme A + Hydracrylic acid-c0  (c 13)

2545. NADH dehydrogenase (menaquinone-8 & 0 protons)
   H+ + Nicotinamide adenine dinucleotide - reduced + Menaquinone 8 → Menaquinol 8 + Nicotinamide adenine dinucleotide  (c 13)
   Genes: (HLV40_RS08805 and HLV40_RS08770 and HLV40_RS08755 and HLV40_RS08760 and HLV40_RS08775 and HLV40_RS08780 and HLV40_RS08785 and HLV40_RS08790 and HLV40_RS08795 and HLV40_RS08800) or (HLV40_RS08805 and HLV40_RS08770 and HLV40_RS08755 and HLV40_RS08760 and HLV40_RS08775 and HLV40_RS08780 and HLV40_RS08790 and HLV40_RS08795 and HLV40_RS08800 and HLV40_RS08810) or (HLV40_RS08805 and HLV40_RS08770 and HLV40_RS08755 and HLV40_RS08760 and HLV40_RS08775 and HLV40_RS08780 and HLV40_RS08785 and HLV40_RS08790 and HLV40_RS08795 and HLV40_RS08800 and HLV40_RS08810) or (HLV40_RS08805 and HLV40_RS08750 and HLV40_RS08765 and HLV40_RS08770 and HLV40_RS08755 and HLV40_RS08760 and HLV40_RS08775 and HLV40_RS08780 and HLV40_RS08790 and HLV40_RS08795 and HLV40_RS08800 and HLV40_RS08810) or (HLV40_RS08805 and HLV40_RS08750 and HLV40_RS08765 and HLV40_RS08770 and HLV40_RS08755 and HLV40_RS08760 and HLV40_RS08775 and HLV40_RS08780 and HLV40_RS08785 and HLV40_RS08790 and HLV40_RS08795 and HLV40_RS08800 and HLV40_RS08810)

2546. NADPH Quinone Reductase (Menaquinone-8)
   H+ + Menaquinone 8 + Nicotinamide adenine dinucleotide phosphate - reduced → Menaquinol 8 + Nicotinamide adenine dinucleotide phosphate  (c 13)
   Genes: HLV40_RS15945

2547. Dihydroorotase
   (S)-Dihydroorotate + H2O → H+ + N-Carbamoyl-L-aspartate  (c 13)

2548. dihydro or otate dehydrogenase
   Menaquinone 7 + (S)-Dihydroorotate → Orotate + mql7-c0  (c 13)
   Genes: HLV40_RS14940

2549. dihydro or otate dehydrogenase
   (S)-Dihydroorotate + methylmenaquinone 7-c0 → Orotate + methymenaquinol 7-c0  (c 13)
   Genes: HLV40_RS10490 or HLV40_RS11140 or HLV40_RS11135

2550. (S)-dihydroorotate:quinone oxidoreductase
   (S)-Dihydroorotate + Chinone-c0 → Orotate + Quinol-c0  (c 13)
   Genes: HLV40_RS11425

2551. 3alpha,7alpha,24-trihydroxy-5beta-cholestanoyl-CoA:NAD+ oxidoreductase
   H+ + Nicotinamide adenine dinucleotide - reduced + 3alpha,7alpha-Dihydroxy-5beta-24-oxocholestanoyl-CoA-c0 → 3alpha,7alpha,24-Trihydroxy-5beta-cholestanoyl-CoA-c0 + Nicotinamide adenine dinucleotide  (c 13)
   Genes: HLV40_RS15605

2552. 3alpha,7alpha,24-trihydroxy-5beta-cholestanoyl-CoA:NAD+ oxidoreductase
   3alpha,7alpha,24-Trihydroxy-5beta-cholestanoyl-CoA-c0 + Nicotinamide adenine dinucleotide → H+ + Nicotinamide adenine dinucleotide - reduced + 3alpha,7alpha-Dihydroxy-5beta-24-oxocholestanoyl-CoA-c0  (c 13)
   Genes: HLV40_RS00345 or HLV40_RS08500 or HLV40_RS15610

2553. Propanoyl-CoA:acetyl-CoA C-acyltransferase
   3alpha,7alpha-Dihydroxy-5beta-24-oxocholestanoyl-CoA-c0 + Coenzyme A → Chenodeoxycholoyl-CoA-c0 + Propanoyl-CoA  (c 13)
   Genes: HLV40_RS15050

2554. 3alpha,7alpha,12alpha,24-tetrahydroxy-5beta-cholestanoyl-CoA:NAD+ oxidoreductase
   H+ + Nicotinamide adenine dinucleotide - reduced + 3alpha,7alpha,12alpha-Trihydroxy-5beta-24-oxocholestanoyl-CoA-c0 → 3alpha,7alpha,12alpha,24-Tetrahydroxy-5beta-cholestanoyl-CoA-c0 + Nicotinamide adenine dinucleotide  (c 13)
   Genes: HLV40_RS15050

2555. 3alpha,7alpha,12alpha,24-tetrahydroxy-5beta-cholestanoyl-CoA:NAD+ oxidoreductase
   3alpha,7alpha,12alpha,24-Tetrahydroxy-5beta-cholestanoyl-CoA-c0 + Nicotinamide adenine dinucleotide → H+ + Nicotinamide adenine dinucleotide - reduced + 3alpha,7alpha,12alpha-Trihydroxy-5beta-24-oxocholestanoyl-CoA-c0  (c 13)
   Genes: HLV40_RS15050

2556. (S)-3-Hydroxyisobutyryl-CoA hydro-lyase
   2-Methylprop-2-enoyl-CoA + H2O → (S)-3-Hydroxyisobutyryl-CoA-c0  (c 13)
   Genes: HLV40_RS01985

2557. (S)-3-Hydroxyisobutyryl-CoA hydrolase
   (S)-3-Hydroxyisobutyryl-CoA-c0 + H2O → H+ + 3-Hydroxyisobutyrate-c0 + Coenzyme A  (c 13)
   Genes: HLV40_RS11610

2558. (S)-3-Hydroxyisobutyryl-CoA hydro-lyase
   (S)-3-Hydroxyisobutyryl-CoA-c0 → 2-Methylprop-2-enoyl-CoA + H2O  (c 13)
   Genes: HLV40_RS02675 or HLV40_RS04575

2559. Enoyl-CoA hydratase
   H+ + 2-Methylprop-2-enoyl-CoA + H2O → 3-Hydroxyisobutyryl-CoA-c0  (c 13)
   Genes: HLV40_RS01915 or HLV40_RS10005 or HLV40_RS14425

2560. 3-Hydroxy-2-methylpropanoyl-CoA hydrolase
   3-Hydroxyisobutyryl-CoA-c0 + H2O → 2 H+ + 3-Hydroxyisobutyrate-c0 + Coenzyme A  (c 13)
   Genes: HLV40_RS00235 or HLV40_RS03530 or HLV40_RS05375 or HLV40_RS09930 or HLV40_RS10285 or HLV40_RS10705 or HLV40_RS11035 or HLV40_RS11535 or HLV40_RS12360 or HLV40_RS15635

2561. 3-Hydroxy-2-methylpropanoyl-CoA hydrolase
   3-Hydroxyisobutyryl-CoA-c0 + H2O → 2 H+ + (S)-3-Hydroxyisobutyrate-c0 + Coenzyme A  (c 13)
   Genes: HLV40_RS01180

2562. Enoyl-CoA hydratase
   3-Hydroxyisobutyryl-CoA-c0 → H+ + 2-Methylprop-2-enoyl-CoA + H2O  (c 13)
   Genes: HLV40_RS12980

2563. 3 hydroxyacyl CoA dehydratase  3 hydroxybutanoyl CoA
   (S)-3-Hydroxybutanoyl-CoA → (R)-3-Hydroxybutyryl-CoA  (c 13)
   Genes: HLV40_RS11620 or HLV40_RS11625

2564. (S)-3-Hydroxybutanoyl-CoA hydro-lyase_c
   (S)-3-Hydroxybutanoyl-CoA → Crotonoyl-CoA + H2O  (c 13)
   Genes: HLV40_RS13600

2565. Glutamate-5-semialdehyde dehydrogenase; L-glutamate-5-semialdehyde:NADP+ 5-oxidoreductase (phosphorylating)
   H+ + L-Glutamate 5-phosphate + Nicotinamide adenine dinucleotide phosphate - reduced → L-Glutamate 5-semialdehyde + Nicotinamide adenine dinucleotide phosphate + Phosphate  (c 13)

2566. Anthranilate:CoA ligase (AMP-forming)
   Anthranilate + ATP + Coenzyme A → Diphosphate + Anthranilyl-CoA-c0 + AMP  (c 13)
   Genes: HLV40_RS01915 or HLV40_RS10005 or HLV40_RS14425

2567. anthranilyl-CoA,NADH:oxygen oxidoreductase (de-aromatizing)
   2 H+ + 2 Nicotinamide adenine dinucleotide - reduced + Anthranilyl-CoA-c0 + O2 → 2-Amino-5-oxo-cyclohex-1-enecarboxy-CoA-c0 + 2 Nicotinamide adenine dinucleotide + H2O  (c 13)
   Genes: HLV40_RS04570

2568. anthranilyl-CoA,NADH:oxygen oxidoreductase (de-aromatizing)
   2 H+ + Anthranilyl-CoA-c0 + O2 + 2 Nicotinamide adenine dinucleotide phosphate - reduced → 2 Nicotinamide adenine dinucleotide phosphate + 2-Amino-5-oxo-cyclohex-1-enecarboxy-CoA-c0 + H2O  (c 13)
   Genes: HLV40_RS00235 or HLV40_RS03530 or HLV40_RS04555 or HLV40_RS04580 or HLV40_RS04620 or HLV40_RS05375 or HLV40_RS09930 or HLV40_RS10285 or HLV40_RS11035 or HLV40_RS11535 or HLV40_RS12360 or HLV40_RS14380

2569. Ferredoxin:NADP+ oxidoreductase
   H+ + 2 Reduced ferredoxin + Nicotinamide adenine dinucleotide phosphate → 2 Oxidized ferredoxin + Nicotinamide adenine dinucleotide phosphate - reduced  (c 13)
   Genes: HLV40_RS01780 or HLV40_RS14775

2570. formate dehydrogenase (ferredoxin)
   H+ + CO2 + 2 Reduced ferredoxin → 2 Oxidized ferredoxin + Formate  (c 13)
   Genes: HLV40_RS02745 or HLV40_RS06915 or HLV40_RS10675 and HLV40_RS10270 or HLV40_RS13850

2571. MNXR26399
   2 H+ + CO2 + 2 Reduced ferredoxin → 2 Oxidized ferredoxin + Carbon monoxide + H2O  (c 13)

2572. rxn46184_c
   H+ + CO2 + 2 Reduced ferredoxin + Methanofurans → 2 Oxidized ferredoxin + H2O + Formyl-methanofurans  (c 13)
   Genes: HLV40_RS03980

2573. R04989_c
   2-Octaprenyl-6-methoxyphenol-c0 + O2 + Nicotinamide adenine dinucleotide phosphate - reduced → H+ + 2-Octaprenyl-6-methoxy-1,4-benzoquinone-c0 + Nicotinamide adenine dinucleotide phosphate + H2O  (c 13)
   Genes: HLV40_RS01110 or HLV40_RS01105 or HLV40_RS01100

2574. GTP:mRNA guanylyltransferase
   H+ + Diphosphate + G(5')pppR-RNA-c0 → GTP + (5')ppPur-mRNA-c0  (c 13)

2575. GTP:mRNA guanylyltransferase
   GTP + (5')ppPur-mRNA-c0 → H+ + Diphosphate + G(5')pppR-RNA-c0  (c 13)
   Genes: HLV40_RS00295

2576. Dihydropteroate synthase
   4-Aminobenzoate + 2 Amino 4 hydroxy 6 hydroxymethyl 7 8 dihydropteridine diphosphate → Diphosphate + Dihydropteroate  (c 13)
   Genes: none (spontaneous)

2577. Anthranilate synthase 2
   Chorismate + Ammonia → H+ + Anthranilate + Pyruvate + H2O  (c 13)
   Genes: none (spontaneous)

2578. Chorismate mutase
   Chorismate → Prephenate  (c 13)
   Genes: HLV40_RS14355

2579. Chorismate pyruvate lyase; chorismate pyruvate-lyase (4-hydroxybenzoate-forming)
   Chorismate → 4-Hydroxybenzoate + Pyruvate  (c 13)
   Genes: HLV40_RS13675

2580. Chorismate pyruvate lyase; chorismate pyruvate-lyase (4-hydroxybenzoate-forming)
   Chorismate → 4-Hydroxybenzoate + Pyruvate  (c 13)
   Genes: HLV40_RS02050

2581. 3-phosphoshikimate 1-carboxyvinyltransferase
   5-O-(1-Carboxyvinyl)-3-phosphoshikimate + Phosphate → Shikimate 5-phosphate + Phosphoenolpyruvate  (c 13)
   Genes: HLV40_RS01820

2582. Shikimate:NADP+ 5-oxidoreductase
   Nicotinamide adenine dinucleotide phosphate + Shikimate → H+ + 5-Dehydroshikimate-c0 + Nicotinamide adenine dinucleotide phosphate - reduced  (c 13)
   Genes: HLV40_RS05075 or HLV40_RS12430

2583. Shikimate:NADP+ 5-oxidoreductase
   H+ + 5-Dehydroshikimate-c0 + Nicotinamide adenine dinucleotide phosphate - reduced → Nicotinamide adenine dinucleotide phosphate + Shikimate  (c 13)
   Genes: HLV40_RS14070

2584. Shikimate:pyrroloquinoline-quinone 3-oxidoreductase
   Pyrroloquinoline-quinone + Shikimate → 3-Dehydroshikimate + Reduced pyrroloquinoline-quinone  (c 13)
   Genes: HLV40_RS14070

2585. Shikimate dehydrogenase
   Nicotinamide adenine dinucleotide phosphate + Shikimate → H+ + 3-Dehydroshikimate + Nicotinamide adenine dinucleotide phosphate - reduced  (c 13)
   Genes: HLV40_RS00235

2586. Gamma glutamyl beta aminopropionate dehydrogenase
   2 H+ + Nicotinamide adenine dinucleotide - reduced + Gamma glutamyl gamma beta Aminopropionate → Nicotinamide adenine dinucleotide + H2O + Gamma glutamyl beta Aminopropion aldehyde  (c 13)
   Genes: HLV40_RS11035

2587. Gamma glutamyl delta aminovalerate dehydrogenase
   2 H+ + Nicotinamide adenine dinucleotide - reduced + Gamma glutamyl gamma delta Aminovalerate acid → Nicotinamide adenine dinucleotide + H2O + Gamma glutamyl delta Aminopentanal  (c 13)
   Genes: HLV40_RS11035

2588. 3-isopropylmalate dehydratase
   3-Carboxy-2-hydroxy-4-methylpentanoate → 3-Carboxy-3-hydroxy-4-methylpentanoate  (c 13)
   Genes: HLV40_RS09570

2589. 3-hydroxyacyl-CoA dehydratase (3-hydroxypentanoyl-CoA)
   3-Hydroxypentoyl-CoA → H2O + Pent-2-enoyl-CoA  (c 13)
   Genes: HLV40_RS04620

2590. Acyl-CoA dehydrogenase (pentanoyl-CoA)
   Flavin adenine dinucleotide reduced + Pent-2-enoyl-CoA → Flavin adenine dinucleotide oxidized + Pentanoyl-CoA  (c 13)
   Genes: HLV40_RS15605

2591. Fatty acid CoA thioesterase  pentanoate
   H2O + Pentanoyl-CoA → H+ + Pentanoate + Coenzyme A  (c 13)
   Genes: HLV40_RS01870

2592. Fatty acid  CoA ligase  pentanoate
   ATP + Pentanoate + Coenzyme A → Diphosphate + AMP + Pentanoyl-CoA  (c 13)
   Genes: HLV40_RS03290

2593. Acyl-CoA dehydrogenase (pentanoyl-CoA)
   Flavin adenine dinucleotide oxidized + Pentanoyl-CoA → Flavin adenine dinucleotide reduced + Pent-2-enoyl-CoA  (c 13)
   Genes: HLV40_RS15605

2594. 3-hydroxyacyl-CoA dehydratase (3-hydroxypentanoyl-CoA)
   H2O + Pent-2-enoyl-CoA → 3-Hydroxypentoyl-CoA  (c 13)
   Genes: HLV40_RS04620 or HLV40_RS06200

2595. 3-hydroxyacyl-CoA dehydrogenase (3-hydroxyacyl-CoA dehydrogenase (3-oxovaleryl-CoA))
   Nicotinamide adenine dinucleotide + 3-Hydroxypentoyl-CoA → H+ + Nicotinamide adenine dinucleotide - reduced + 3-Ocopentanoyl-CoA  (c 13)

2596. Acetyl-CoA C-acyltransferase (3-oxovaleryl-CoA)
   Coenzyme A + 3-Ocopentanoyl-CoA → Acetyl-CoA + Propanoyl-CoA  (c 13)
   Genes: HLV40_RS03505

2597. aldehyde dehydrogenase [NAD(P)+]
   2 H+ + Nicotinamide adenine dinucleotide - reduced + Pentanoate → pentanal-c0 + Nicotinamide adenine dinucleotide + H2O  (c 13)
   Genes: HLV40_RS00235 or HLV40_RS03530 or HLV40_RS04580 or HLV40_RS05375 or HLV40_RS09930 or HLV40_RS10285 or HLV40_RS11035 or HLV40_RS11535 or HLV40_RS12360 or HLV40_RS14380

2598. aldehyde dehydrogenase [NAD(P)+]
   pentanal-c0 + Nicotinamide adenine dinucleotide + H2O → 2 H+ + Nicotinamide adenine dinucleotide - reduced + Pentanoate  (c 13)
   Genes: HLV40_RS00235 or HLV40_RS03530 or HLV40_RS04580 or HLV40_RS05375 or HLV40_RS09930 or HLV40_RS10285 or HLV40_RS11035 or HLV40_RS11535 or HLV40_RS12360 or HLV40_RS14380

2599. L-allo-Threonine Aldolase
   L-Allo-threonine → Glycine + Acetaldehyde  (c 13)
   Genes: HLV40_RS04575 or HLV40_RS14195

2600. Ribonucleoside-diphosphate reductase (ADP) (glutaredoxin)
   ADP + Glutaredoxin (reduced) → DADP + H2O + Glutaredoxin (oxidized)  (c 13)
   Genes: HLV40_RS13595 or HLV40_RS14535 or (HLV40_RS04445 and HLV40_RS04450) or (HLV40_RS06135 and HLV40_RS06140) or (HLV40_RS06135 and HLV40_RS06140 and HLV40_RS09325) or (HLV40_RS06135 and HLV40_RS06140 and HLV40_RS14535)

2601. Ribonucleoside-diphosphate reductase (GDP) (glutaredoxin)
   GDP + Glutaredoxin (reduced) → DGDP + H2O + Glutaredoxin (oxidized)  (c 13)
   Genes: HLV40_RS13595 or HLV40_RS14535 or (HLV40_RS04445 and HLV40_RS04450) or (HLV40_RS06135 and HLV40_RS06140) or (HLV40_RS06135 and HLV40_RS06140 and HLV40_RS09325) or (HLV40_RS06135 and HLV40_RS06140 and HLV40_RS14535)

2602. Ribonucleoside-diphosphate reductase (UDP) (glutaredoxin)
   UDP + Glutaredoxin (reduced) → DUDP + H2O + Glutaredoxin (oxidized)  (c 13)
   Genes: HLV40_RS04455 or HLV40_RS10450

2603. Nitrite Reductase (NADH); NIRBD-RXN.c_c
   5 H+ + 3 Nicotinamide adenine dinucleotide - reduced + Nitrite → Ammonia + 3 Nicotinamide adenine dinucleotide + 2 H2O  (c 13)
   Genes: HLV40_RS05370 and HLV40_RS01860 and HLV40_RS14195 and HLV40_RS09935 and HLV40_RS06205 and HLV40_RS01745

2604. R  Hydroxyacyl CoANADP oxidoreductase
   H+ + Nicotinamide adenine dinucleotide phosphate - reduced + 3 oxo 5Z tetradecenyl CoA → Nicotinamide adenine dinucleotide phosphate + 3 hydroxy 5Z tetradecenyl CoA  (c 13)
   Genes: HLV40_RS03985

2605. R hydroxy acyl CoA thioesterase  C141
   H2O + 3 hydroxy 5Z tetradecenyl CoA → H+ + 3 hydroxy 5Z tetradecenic acid + Coenzyme A  (c 13)
   Genes: HLV40_RS01870

2606. R 3 Hydroxyacid Acyl CoA Synthetase  C141
   3 hydroxy 5Z tetradecenic acid + ATP + Coenzyme A → Diphosphate + AMP + 3 hydroxy 5Z tetradecenyl CoA  (c 13)
   Genes: HLV40_RS03290

2607. R  Hydroxyacyl CoANADP oxidoreductase
   Nicotinamide adenine dinucleotide phosphate + 3 hydroxy 5Z tetradecenyl CoA → H+ + Nicotinamide adenine dinucleotide phosphate - reduced + 3 oxo 5Z tetradecenyl CoA  (c 13)
   Genes: HLV40_RS03985

2608. PC2DHG
   Nicotinamide adenine dinucleotide phosphate + Dihydrosirohydrochlorin → H+ + Nicotinamide adenine dinucleotide phosphate - reduced + Sirohydrochlorin  (c 13)

2609. sirohydrochlorin cobalt-lyase_c
   Sirohydrochlorin + Co2+ → 2 H+ + Cobalt-precorrin 2  (c 13)
   Genes: HLV40_RS09850 and HLV40_RS14250

2610. sirohydrochlorin cobalt-lyase_c
   2 H+ + Cobalt-precorrin 2 → Sirohydrochlorin + Co2+  (c 13)
   Genes: HLV40_RS09850 and HLV40_RS14250

2611. Sirohydrochlorin dehydrogenase (NAD)
   Dihydrosirohydrochlorin + Nicotinamide adenine dinucleotide → H+ + Nicotinamide adenine dinucleotide - reduced + Sirohydrochlorin  (c 13)
   Genes: HLV40_RS00110

2612. 5-Methylcytosine aminohydrolase
   H+ + 5-Methylcytosine + H2O → Thymine + Ammonia  (c 13)
   Genes: HLV40_RS00530 or HLV40_RS03710 or HLV40_RS05865

2613. Dihydrothymin dehydrogenase (NADP)
   H+ + Thymine + Nicotinamide adenine dinucleotide phosphate - reduced → Nicotinamide adenine dinucleotide phosphate + 5,6-Dihydrothymine  (c 13)
   Genes: HLV40_RS01820 or HLV40_RS01830

2614. Dihydropyrimidinase (dihydrothymine)
   5,6-Dihydrothymine + H2O → H+ + 3-Ureidoisobutyrate  (c 13)
   Genes: HLV40_RS10965 or HLV40_RS13630

2615. Beta ureidopropionase
   2 H+ + 3-Ureidoisobutyrate + H2O → CO2 + Ammonia + L-3-Amino-isobutanoate  (c 13)

2616. 3-Ureidoisobutyrate amidohydrolase
   2 H+ + 3-Ureidoisobutyrate + H2O → CO2 + Ammonia + 3-Aminoisobutanoate-c0  (c 13)
   Genes: HLV40_RS11620 and HLV40_RS11625

2617. 3-Ureidoisobutyrate amidohydrolase
   2 H+ + 3-Ureidoisobutyrate + H2O → CO2 + D-3-Amino-isobutanoate-c0 + Ammonia  (c 13)
   Genes: HLV40_RS11425

2618. Dihydrothymin dehydrogenase (NADP)
   Nicotinamide adenine dinucleotide phosphate + 5,6-Dihydrothymine → H+ + Thymine + Nicotinamide adenine dinucleotide phosphate - reduced  (c 13)
   Genes: HLV40_RS01820 or HLV40_RS01830

2619. NADH dehydrogenase (demethylmenaquinone-8 & 0 protons)
   H+ + Nicotinamide adenine dinucleotide - reduced + 2-Demethylmenaquinone 8 → 2-Demethylmenaquinol 8 + Nicotinamide adenine dinucleotide  (c 13)
   Genes: none (spontaneous)

2620. NADPH Quinone Reductase (2-Demethylmenaquinone-8)
   H+ + 2-Demethylmenaquinone 8 + Nicotinamide adenine dinucleotide phosphate - reduced → Nicotinamide adenine dinucleotide phosphate + 2-Demethylmenaquinol 8  (c 13)
   Genes: HLV40_RS11445

2621. Oxoglutarate dehydrogenase (lipoamide)
   CO2 + S Succinyldihydrolipoamide C12H20NO4S2 → H+ + Lipoamide + 2-Oxoglutarate  (c 13)
   Genes: HLV40_RS08430 or HLV40_RS13200

2622. Succinyl-diaminopimelate desuccinylase
   N-Succinyl-LL-2,6-diaminoheptanedioate + H2O → Succinate + LL-2,6-Diaminoheptanedioate  (c 13)
   Genes: HLV40_RS05635 or HLV40_RS11530 or HLV40_RS12555

2623. Diaminopimelate epimerase
   LL-2,6-Diaminoheptanedioate → Meso-2,6-Diaminoheptanedioate  (c 13)
   Genes: HLV40_RS13545

2624. Diaminopimelate decarboxylase
   H+ + Meso-2,6-Diaminoheptanedioate → L-Lysine + CO2  (c 13)
   Genes: HLV40_RS08715

2625. Diaminopimelate epimerase
   Meso-2,6-Diaminoheptanedioate → LL-2,6-Diaminoheptanedioate  (c 13)

2626. 5'-nucleotidase (XMP)
   Xanthosine 5'-phosphate + H2O → Xanthosine + Phosphate  (c 13)
   Genes: HLV40_RS13170 or HLV40_RS13035

2627. Xanthosine hydrolase
   Xanthosine + H2O → D-Ribose + Xanthine  (c 13)

2628. Xanthosine:orthophosphate ribosyltransferase
   Xanthosine + Phosphate → Alpha-D-Ribose 1-phosphate + Xanthine  (c 13)
   Genes: HLV40_RS01830

2629. 5-methylthioribose kinase
   ATP + 5-Methylthio-D-ribose → H+ + 5-Methylthio-5-deoxy-D-ribose 1-phosphate + ADP  (c 13)

2630. 5-methylthioribose-1-phosphate isomerase
   5-Methylthio-5-deoxy-D-ribose 1-phosphate → 5-Methylthio-5-deoxy-D-ribulose 1-phosphate  (c 13)

2631. 5-methylthioribose-1-phosphate isomerase
   5-Methylthio-5-deoxy-D-ribulose 1-phosphate → 5-Methylthio-5-deoxy-D-ribose 1-phosphate  (c 13)

2632. Lysophospholipase L2 (2-acylglycerophosphoglycerol, n-C18:1)_c
   2-Acyl-sn-glycero-3-phosphoglycerol octadec-11-enoyl + H2O → H+ + Glycerophosphoglycerol + octadecenoate  (c 13)
   Genes: HLV40_RS11840 or HLV40_RS03995 and HLV40_RS16605 and HLV40_RS09940 or HLV40_RS10105

2633. ATP:(KDO)-lipid IVA 3-deoxy-alpha-D-manno-oct-2-ulopyranose 4-phosphotransferase_c
   KDO-lipid IV(A)-c0 + ATP → H+ + ADP + 4-O-Phospho-alpha-Kdo-(2->6)-lipid IVA  (c 13)

2634. UDP-2,3-bis(3-hydroxytetradecanoyl)glucosamine:2,3-bis-(3-hydroxytetradecanoyl)-alpha-D-glucosaminyl-1-phosphate 2,3-bis(3-hydroxytetradecanoyl)-glucosaminyltransferase
   UDP + Lipid A disaccharide-c0 → UDP-2,3-bis(3-hydroxytetradecanoyl)glucosamine-c0 + Lipid X-c0  (c 13)
   Genes: HLV40_RS11620 and HLV40_RS11625

2635. UDP-N-acetylmuramate:L-alanyl-gamma-D-glutamyl-meso-diaminopimelate ligase
   UDP-N-acetylmuramate + L-alanine-D-glutamate-meso-2,6-diaminoheptanedioate + ATP → H+ + UDP-N-acetylmuramoyl-L-alanyl-D-gamma-glutamyl-meso-2,6-diaminopimelate + ADP + Phosphate  (c 13)

2636. UDP-N-acetylmuramate:L-alanyl-gamma-D-glutamyl-meso-diaminopimelate-D-alanine ligase
   UDP-N-acetylmuramate + ATP + L-alanine-D-glutamate-meso-2,6-diaminoheptanedioate-D-alanine → H+ + UDP-N-acetylmuramoyl-L-alanyl-D-gamma-glutamyl-meso-2,6-diaminopimelate-D-alanine + ADP + Phosphate  (c 13)
   Genes: HLV40_RS00690 or HLV40_RS05660

2637. UDP-N-acetylmuramoyl-L-alanyl-D-gamma-glutamyl-meso-2,6-diaminopimelate-D-alanine L,D-carboxypeptidase
   UDP-N-acetylmuramoyl-L-alanyl-D-gamma-glutamyl-meso-2,6-diaminopimelate-D-alanine + H2O → D-Alanine + UDP-N-acetylmuramoyl-L-alanyl-D-gamma-glutamyl-meso-2,6-diaminopimelate  (c 13)
   Genes: HLV40_RS03660

2638. UDP-N-acetylmuramate:NADP+ oxidoreductase
   H+ + Nicotinamide adenine dinucleotide - reduced + UDP-N-acetyl-3-O-(1-carboxyvinyl)-D-glucosamine → UDP-N-acetylmuramate + Nicotinamide adenine dinucleotide  (c 13)
   Genes: HLV40_RS03935

2639. UDP-N-acetylenolpyruvoylglucosamine reductase; UDP-N-acetylmuramate:NADP+ oxidoreductase
   H+ + UDP-N-acetyl-3-O-(1-carboxyvinyl)-D-glucosamine + Nicotinamide adenine dinucleotide phosphate - reduced → UDP-N-acetylmuramate + Nicotinamide adenine dinucleotide phosphate  (c 13)
   Genes: HLV40_RS00110

2640. 3-hydroxyacyl-CoA dehydratase (3-hydroxyhexanoyl-CoA)
   Trans-Hex-2-enoyl-CoA + H2O → (S)-3-Hydroxyhexanoyl-CoA  (c 13)
   Genes: HLV40_RS15605

2641. 3-hydroxyacyl-CoA dehydratase (3-hydroxyhexanoyl-CoA)
   (S)-3-Hydroxyhexanoyl-CoA → Trans-Hex-2-enoyl-CoA + H2O  (c 13)
   Genes: HLV40_RS15605

2642. Hexanoyl-CoA:(acceptor) 2,3-oxidoreductase
   Trans-Hex-2-enoyl-CoA + Flavin adenine dinucleotide reduced → H+ + Hexanoyl-CoA (n-C6:0CoA) + FAD-c0  (c 13)
   Genes: HLV40_RS13125 or HLV40_RS14525

2643. 3-hydroxyacyl-CoA dehydrogenase (3-oxohexanoyl-CoA)
   (S)-3-Hydroxyhexanoyl-CoA + Nicotinamide adenine dinucleotide → H+ + Nicotinamide adenine dinucleotide - reduced + 3-Oxohexanoyl-CoA  (c 13)
   Genes: HLV40_RS15605

2644. 3-ketoacyl-CoA thiolase
   3-Oxohexanoyl-CoA + Coenzyme A → Acetyl-CoA + Butanoyl-CoA  (c 13)
   Genes: HLV40_RS15610

2645. 3R  3 Hydroxyacyl CoANADP oxidoreductase
   H+ + 3-Oxohexanoyl-CoA + Nicotinamide adenine dinucleotide phosphate - reduced → Nicotinamide adenine dinucleotide phosphate + (R)-Hydroxyhexanoyl-CoA  (c 13)
   Genes: HLV40_RS03985

2646. R hydroxy acyl CoA thioesterase  C60
   H2O + (R)-Hydroxyhexanoyl-CoA → H+ + 3 hydroxyhexanoic acid + Coenzyme A  (c 13)
   Genes: HLV40_RS01870

2647. R 3 Hydroxyacid Acyl CoA Synthetase  C60
   3 hydroxyhexanoic acid + ATP + Coenzyme A → Diphosphate + AMP + (R)-Hydroxyhexanoyl-CoA  (c 13)
   Genes: HLV40_RS03290

2648. 3R  3 Hydroxyacyl CoANADP oxidoreductase
   Nicotinamide adenine dinucleotide phosphate + (R)-Hydroxyhexanoyl-CoA → H+ + 3-Oxohexanoyl-CoA + Nicotinamide adenine dinucleotide phosphate - reduced  (c 13)
   Genes: HLV40_RS03985

2649. aldehyde dehydrogenase [NAD(P)+]
   2 H+ + Nicotinamide adenine dinucleotide - reduced + Hexanoate (n-C6:0) → Nicotinamide adenine dinucleotide + hexanal-c0 + H2O  (c 13)
   Genes: HLV40_RS00235 or HLV40_RS03530 or HLV40_RS04580 or HLV40_RS05375 or HLV40_RS09930 or HLV40_RS10285 or HLV40_RS11035 or HLV40_RS11535 or HLV40_RS12360 or HLV40_RS14380

2650. aldehyde dehydrogenase [NAD(P)+]
   Nicotinamide adenine dinucleotide + hexanal-c0 + H2O → 2 H+ + Nicotinamide adenine dinucleotide - reduced + Hexanoate (n-C6:0)  (c 13)
   Genes: HLV40_RS00235 or HLV40_RS03530 or HLV40_RS04580 or HLV40_RS05375 or HLV40_RS09930 or HLV40_RS10285 or HLV40_RS11035 or HLV40_RS11535 or HLV40_RS12360 or HLV40_RS14380

2651. 3R  3 Hydroxyacyl CoANADP oxidoreductase
   H+ + 3-Oxooctanoyl-CoA + Nicotinamide adenine dinucleotide phosphate - reduced → Nicotinamide adenine dinucleotide phosphate + (R)-Hydroxyoctanoyl-CoA  (c 13)
   Genes: HLV40_RS03985

2652. 3-hydroxyacyl-[acyl-carrier-protein] dehydratase (n-C8:0)
   (R)-3-Hydroxyoctanoyl-[acyl-carrier protein] → H2O + Trans-Oct-2-enoyl-[acyl-carrier protein]  (c 13)
   Genes: HLV40_RS01195

2653. Enoyl-[acyl-carrier-protein] reductase (NADH) (n-C8:0)
   H+ + Nicotinamide adenine dinucleotide - reduced + Trans-Oct-2-enoyl-[acyl-carrier protein] → Nicotinamide adenine dinucleotide + Octanoyl-ACP (n-C8:0ACP)  (c 13)
   Genes: HLV40_RS01195 or HLV40_RS04615

2654. Phosphatidate phosphatase (n-C16:1)
   1,2-dihexadec-9-enoyl-sn-glycerol 3-phosphate + H2O → 1,2-Diacyl-sn-glycerol (dihexadec-9-enoyl, n-C16:1) + Phosphate  (c 13)

2655. diacylglycerol kinase (n-C16:1)_c
   ATP + 1,2-Diacyl-sn-glycerol (dihexadec-9-enoyl, n-C16:1) → ADP + 1,2-dihexadec-9-enoyl-sn-glycerol 3-phosphate  (c 13)
   Genes: HLV40_RS08000

2656. [Acyl-carrier-protein] acetyltransferase_c
   Coenzyme A + Myristoyl-ACP-c0 → Tetradecanoyl-CoA (n-C14:0CoA) + ACP-c0  (c 13)
   Genes: HLV40_RS12330

2657. Phosphatidate phosphatase (n-C12:0)
   1,2-didodecanoyl-sn-glycerol 3-phosphate + H2O → 1,2-Diacyl-sn-glycerol (didodecanoyl, n-C12:0) + Phosphate  (c 13)

2658. diacylglycerol kinase (n-C12:0)_c
   ATP + 1,2-Diacyl-sn-glycerol (didodecanoyl, n-C12:0) → ADP + 1,2-didodecanoyl-sn-glycerol 3-phosphate  (c 13)
   Genes: HLV40_RS04615

2659. 3-hydroxyacyl-CoA dehydrogenase (3-oxododecanoyl-CoA)
   (S)-3-Hydroxydodecanoyl-CoA + Nicotinamide adenine dinucleotide → H+ + Nicotinamide adenine dinucleotide - reduced + 3-Oxododecanoyl-CoA  (c 13)
   Genes: HLV40_RS15605

2660. 3-ketoacyl-CoA thiolase
   3-Oxododecanoyl-CoA + Coenzyme A → Decanoyl-CoA (n-C10:0CoA) + Acetyl-CoA  (c 13)
   Genes: HLV40_RS15610

2661. R  Hydroxyacyl CoANADP oxidoreductase
   H+ + 3-Oxododecanoyl-CoA + Nicotinamide adenine dinucleotide phosphate - reduced → (R)-3-Hydroxydodecanoyl-CoA + Nicotinamide adenine dinucleotide phosphate  (c 13)
   Genes: HLV40_RS03985

2662. R hydroxy acyl CoA thioesterase  C120
   (R)-3-Hydroxydodecanoyl-CoA + H2O → H+ + 3 Hydroxydodecanoic acid + Coenzyme A  (c 13)
   Genes: HLV40_RS01870

2663. R 3 Hydroxyacid Acyl CoA Synthetase  C120
   3 Hydroxydodecanoic acid + ATP + Coenzyme A → Diphosphate + (R)-3-Hydroxydodecanoyl-CoA + AMP  (c 13)
   Genes: HLV40_RS03290

2664. R  Hydroxyacyl CoANADP oxidoreductase
   (R)-3-Hydroxydodecanoyl-CoA + Nicotinamide adenine dinucleotide phosphate → H+ + 3-Oxododecanoyl-CoA + Nicotinamide adenine dinucleotide phosphate - reduced  (c 13)
   Genes: HLV40_RS03985

2665. 3-hydroxyacyl-CoA dehydrogenase (3-oxooctanoyl-CoA)
   (S)-3-Hydroxyoctanoyl-CoA + Nicotinamide adenine dinucleotide → H+ + Nicotinamide adenine dinucleotide - reduced + 3-Oxooctanoyl-CoA  (c 13)
   Genes: HLV40_RS15605

2666. 3-hydroxyacyl-CoA dehydrogenase (3-oxodecanoyl-CoA)
   (S)-3-Hydroxydecanoyl-CoA + Nicotinamide adenine dinucleotide → H+ + Nicotinamide adenine dinucleotide - reduced + 3-Oxodecanoyl-CoA  (c 13)
   Genes: HLV40_RS15605

2667. 3-ketoacyl-CoA thiolase
   3-Oxodecanoyl-CoA + Coenzyme A → Octanoyl-CoA (n-C8:0CoA) + Acetyl-CoA  (c 13)
   Genes: HLV40_RS15610

2668. 3R  3 Hydroxyacyl CoANADP oxidoreductase
   H+ + 3-Oxodecanoyl-CoA + Nicotinamide adenine dinucleotide phosphate - reduced → Nicotinamide adenine dinucleotide phosphate + (R)-Hydroxydecanoyl-CoA  (c 13)
   Genes: HLV40_RS03985

2669. R hydroxy acyl CoA thioesterase  C100
   H2O + (R)-Hydroxydecanoyl-CoA → H+ + 3 hydroxydecanoic acid + Coenzyme A  (c 13)
   Genes: HLV40_RS01870

2670. R 3 Hydroxyacid Acyl CoA Synthetase  C100
   3 hydroxydecanoic acid + ATP + Coenzyme A → Diphosphate + AMP + (R)-Hydroxydecanoyl-CoA  (c 13)
   Genes: HLV40_RS03290

2671. 3R  3 Hydroxyacyl CoANADP oxidoreductase
   Nicotinamide adenine dinucleotide phosphate + (R)-Hydroxydecanoyl-CoA → H+ + 3-Oxodecanoyl-CoA + Nicotinamide adenine dinucleotide phosphate - reduced  (c 13)
   Genes: HLV40_RS03985

2672. Phosphatidate phosphatase (n-C14:1)
   1,2-ditetradec-7-enoyl-sn-glycerol 3-phosphate + H2O → 1,2-Diacyl-sn-glycerol (ditetradec-7-enoyl, n-C14:1) + Phosphate  (c 13)

2673. diacylglycerol kinase (n-C14:1)_c
   ATP + 1,2-Diacyl-sn-glycerol (ditetradec-7-enoyl, n-C14:1) → ADP + 1,2-ditetradec-7-enoyl-sn-glycerol 3-phosphate  (c 13)
   Genes: HLV40_RS07740

2674. enoyl-[acyl-carrier-protein] reductase (NADH) (n-C14:1)
   Tetradecenoyl-ACP-c0 + Nicotinamide adenine dinucleotide → H+ + Nicotinamide adenine dinucleotide - reduced + trans-3-cis-7-myristoleoyl-[acyl-carrier protein]-c0  (c 13)
   Genes: HLV40_RS04640

2675. enoyl-[acyl-carrier-protein] reductase (NADPH) (n-C14:1)
   H+ + Nicotinamide adenine dinucleotide phosphate - reduced + trans-3-cis-7-myristoleoyl-[acyl-carrier protein]-c0 → Tetradecenoyl-ACP-c0 + Nicotinamide adenine dinucleotide phosphate  (c 13)
   Genes: HLV40_RS12480

2676. enoyl-[acyl-carrier-protein] reductase (NADPH) (n-C14:1)
   Tetradecenoyl-ACP-c0 + Nicotinamide adenine dinucleotide phosphate → H+ + Nicotinamide adenine dinucleotide phosphate - reduced + trans-3-cis-7-myristoleoyl-[acyl-carrier protein]-c0  (c 13)
   Genes: HLV40_RS04640

2677. trans hexadecenoyl-[acp] reductase (NADPH, B-specific)
   Nicotinamide adenine dinucleotide phosphate + Palmitoyl-ACP-c0 → H+ + (2E)-Hexadecenoyl-[acp]-c0 + Nicotinamide adenine dinucleotide phosphate - reduced  (c 13)
   Genes: HLV40_RS12480

2678. Hexadecanoyl-[acyl-carrier protein:malonyl-CoA C-acyltransferase(decarboxylating, oxoacyl- and enoyl-reducing and thioester-hydrolysing)
   H+ + (2E)-Hexadecenoyl-[acp]-c0 + Nicotinamide adenine dinucleotide phosphate - reduced → Nicotinamide adenine dinucleotide phosphate + hexadecanoyl-acp-c0  (c 13)
   Genes: HLV40_RS03290 or HLV40_RS04640

2679. trans hexadecenoyl-[acp] reductase
   H+ + Nicotinamide adenine dinucleotide - reduced + (2E)-Hexadecenoyl-[acp]-c0 → Palmitoyl-ACP-c0 + Nicotinamide adenine dinucleotide  (c 13)
   Genes: HLV40_RS04640

2680. trans hexadecenoyl-[acp] reductase (NADPH, B-specific)
   H+ + (2E)-Hexadecenoyl-[acp]-c0 + Nicotinamide adenine dinucleotide phosphate - reduced → Nicotinamide adenine dinucleotide phosphate + Palmitoyl-ACP-c0  (c 13)
   Genes: HLV40_RS12480

2681. (3R)-3-Hydroxypalmitoyl-[acyl-carrier-protein] hydro-lyase
   (2E)-Hexadecenoyl-[acp]-c0 + H2O → R-3-hydroxypalmitoyl-acyl-carrierprotein--c0  (c 13)
   Genes: HLV40_RS03290 or HLV40_RS05705 or HLV40_RS11835

2682. (3R)-3-Hydroxypalmitoyl-[acyl-carrier-protein]:NADP+ oxidoreductase
   Nicotinamide adenine dinucleotide phosphate + R-3-hydroxypalmitoyl-acyl-carrierprotein--c0 → H+ + Nicotinamide adenine dinucleotide phosphate - reduced + 3-oxohexadecanoyl-acp-c0  (c 13)
   Genes: HLV40_RS03290 or HLV40_RS03985

2683. (3R)-3-Hydroxypalmitoyl-[acyl-carrier protein] hydro-lyase
   R-3-hydroxypalmitoyl-acyl-carrierprotein--c0 → H2O + 2-Hexadecenoyl-[acyl-carrier protein]-c0  (c 13)
   Genes: HLV40_RS05700

2684. (3R)-3-Hydroxypalmitoyl-[acyl-carrier protein] hydro-lyase
   H2O + 2-Hexadecenoyl-[acyl-carrier protein]-c0 → R-3-hydroxypalmitoyl-acyl-carrierprotein--c0  (c 13)
   Genes: HLV40_RS15605

2685. enoyl-[acyl-carrier-protein] reductase (NADH) (n-C16:1)
   Hexadecenoyl-ACP-c0 + Nicotinamide adenine dinucleotide → H+ + Nicotinamide adenine dinucleotide - reduced + trans-3-cis-9-palmitoleoyl-[acyl-carrier protein]-c0  (c 13)
   Genes: HLV40_RS04640

2686. enoyl-[acyl-carrier-protein] reductase (NADPH) (n-C16:1)
   H+ + Nicotinamide adenine dinucleotide phosphate - reduced + trans-3-cis-9-palmitoleoyl-[acyl-carrier protein]-c0 → Hexadecenoyl-ACP-c0 + Nicotinamide adenine dinucleotide phosphate  (c 13)
   Genes: HLV40_RS12480

2687. enoyl-[acyl-carrier-protein] reductase (NADPH) (n-C16:1)
   Hexadecenoyl-ACP-c0 + Nicotinamide adenine dinucleotide phosphate → H+ + Nicotinamide adenine dinucleotide phosphate - reduced + trans-3-cis-9-palmitoleoyl-[acyl-carrier protein]-c0  (c 13)
   Genes: HLV40_RS12480

2688. diacylglycerol kinase (n-C18:1)_c
   ADP + 1,2-dioctadec-11-enoyl-sn-glycerol 3-phosphate → ATP + 1,2-Diacyl-sn-glycerol (dioctadec-11-enoyl, n-C18:1)  (c 13)
   Genes: HLV40_RS05645 or HLV40_RS10655 or HLV40_RS12845 or HLV40_RS09905 or HLV40_RS10655

2689. diacylglycerol kinase (n-C18:1)_c
   ATP + 1,2-Diacyl-sn-glycerol (dioctadec-11-enoyl, n-C18:1) → ADP + 1,2-dioctadec-11-enoyl-sn-glycerol 3-phosphate  (c 13)
   Genes: HLV40_RS09850 and HLV40_RS14250

2690. enoyl-[acyl-carrier-protein] reductase (NADH) (n-C18:1)
   Octadecenoyl-ACP-c0 + Nicotinamide adenine dinucleotide → H+ + Nicotinamide adenine dinucleotide - reduced + trans-3-cis-11-vacceoyl-[acyl-carrier protein]-c0  (c 13)
   Genes: HLV40_RS04640

2691. enoyl-[acyl-carrier-protein] reductase (NADPH) (n-C18:1)
   H+ + Nicotinamide adenine dinucleotide phosphate - reduced + trans-3-cis-11-vacceoyl-[acyl-carrier protein]-c0 → Nicotinamide adenine dinucleotide phosphate + Octadecenoyl-ACP-c0  (c 13)

2692. enoyl-[acyl-carrier-protein] reductase (NADPH) (n-C18:1)
   Nicotinamide adenine dinucleotide phosphate + Octadecenoyl-ACP-c0 → H+ + Nicotinamide adenine dinucleotide phosphate - reduced + trans-3-cis-11-vacceoyl-[acyl-carrier protein]-c0  (c 13)
   Genes: HLV40_RS08120

2693. 3-oxoacyl-[acyl-carrier-protein] reductase (n-C18:1)
   Nicotinamide adenine dinucleotide phosphate + (R)-3-hydroxy-cis-vacc-11-enoyl-[acyl-carrier protein]-c0 → H+ + Nicotinamide adenine dinucleotide phosphate - reduced + 3-oxo-cis-vacc-11-enoyl-[acyl-carrier protein]-c0  (c 13)
   Genes: HLV40_RS01265

2694. 3-oxoacyl-[acyl-carrier-protein] reductase (n-C16:1)
   Nicotinamide adenine dinucleotide phosphate + (R)-3-hydroxy-cis-palm-9-eoyl-[acyl-carrier protein]-c0 → H+ + Nicotinamide adenine dinucleotide phosphate - reduced + 3-oxo-cis-palm-9-eoyl-[acyl-carrier protein]-c0  (c 13)
   Genes: HLV40_RS03985

2695. 3-oxoacyl-[acyl-carrier-protein] reductase (n-C14:1)
   Nicotinamide adenine dinucleotide phosphate + (R)-3-hydroxy-cis-myristol-7-eoyl-[acyl-carrier protein]-c0 → H+ + Nicotinamide adenine dinucleotide phosphate - reduced + 3-oxo-cis-myristol-7-eoyl-[acyl-carrier protein]-c0  (c 13)
   Genes: HLV40_RS03985

2696. enoyl-[acyl-carrier-protein] reductase (NADH) (n-C12:1)
   Nicotinamide adenine dinucleotide + cis-dodec-5-enoyl-[acyl-carrier protein]-c0 → H+ + Nicotinamide adenine dinucleotide - reduced + trans-3-cis-5-dodecenoyl-[acyl-carrier protein]-c0  (c 13)
   Genes: HLV40_RS04640

2697. enoyl-[acyl-carrier-protein] reductase (NADPH) (n-C12:1)
   H+ + Nicotinamide adenine dinucleotide phosphate - reduced + trans-3-cis-5-dodecenoyl-[acyl-carrier protein]-c0 → Nicotinamide adenine dinucleotide phosphate + cis-dodec-5-enoyl-[acyl-carrier protein]-c0  (c 13)
   Genes: HLV40_RS12480

2698. enoyl-[acyl-carrier-protein] reductase (NADPH) (n-C12:1)
   Nicotinamide adenine dinucleotide phosphate + cis-dodec-5-enoyl-[acyl-carrier protein]-c0 → H+ + Nicotinamide adenine dinucleotide phosphate - reduced + trans-3-cis-5-dodecenoyl-[acyl-carrier protein]-c0  (c 13)
   Genes: HLV40_RS12480

2699. 3-oxoacyl-[acyl-carrier-protein] reductase (n-C12:1)
   Nicotinamide adenine dinucleotide phosphate + (R)-3-hydroxy-cis-dodec-5-enoyl-[acyl-carrier protein]-c0 → H+ + Nicotinamide adenine dinucleotide phosphate - reduced + 3-oxo-cis-dodec-5-enoyl-[acyl-carrier protein]-c0  (c 13)
   Genes: HLV40_RS03985

2700. Ferroxamine reductase
   Reduced FMN + 2 Generic ferrioxamine-Fe-III → 2 H+ + FMN C17H19N4O9P + 2 Fe2+ + 2 Ferroxamine minus Fe(3)  (c 13)
   Genes: HLV40_RS05760

2701. rxn46694_c
   DMAP-c0 + Reduced FMN → 3,3,4,5-tetramethyl-7-[(2S,3S,4R)-2,3,4-trihydroxy-5-(phosphonatooxy)pentyl]-2,3-dihydro-1H,7H-naphtho[1,8-fg]pteridine-9,11(8H,10H)-dione + Phosphate  (c 13)
   Genes: HLV40_RS10095 or HLV40_RS03985

2702. rxn46694_c
   3,3,4,5-tetramethyl-7-[(2S,3S,4R)-2,3,4-trihydroxy-5-(phosphonatooxy)pentyl]-2,3-dihydro-1H,7H-naphtho[1,8-fg]pteridine-9,11(8H,10H)-dione + Phosphate → DMAP-c0 + Reduced FMN  (c 13)
   Genes: HLV40_RS10095 or HLV40_RS03985

2703. Isopentenyl phosphate isomerase
   DMAP-c0 → Isopentenyl phosphate-c0  (c 13)
   Genes: HLV40_RS00010

2704. Isopentenyl phosphate isomerase
   Isopentenyl phosphate-c0 → DMAP-c0  (c 13)
   Genes: HLV40_RS00235 or HLV40_RS03530 or HLV40_RS09930 or HLV40_RS10285 or HLV40_RS11035 or HLV40_RS11535 or HLV40_RS14380

2705. (S)-2-hydroxy-2-phenylacetate:acceptor 2-oxidoreductase
   H+ + FMN-c0 + (S)-Mandelate-c0 → Reduced FMN + Benzoylformate-c0  (c 13)
   Genes: HLV40_RS00235 or HLV40_RS03530 or HLV40_RS04555 or HLV40_RS04580 or HLV40_RS04620 or HLV40_RS05375 or HLV40_RS09930 or HLV40_RS10285 or HLV40_RS10705 or HLV40_RS11035 or HLV40_RS11535 or HLV40_RS12360 or HLV40_RS14380

2706. ATP:FMN adenylyltransferase_c
   FMN-c0 + ATP → Diphosphate + FAD-c0  (c 13)

2707. 5 formethyltetrahydrofolate cyclo ligase
   5-Formyltetrahydrofolate + ATP → ADP + 5,10-Methenyltetrahydrofolate + Phosphate  (c 13)
   Genes: HLV40_RS01155 or HLV40_RS02770

2708. dihydrolipoylprotein:NAD+ oxidoreductase
   Nicotinamide adenine dinucleotide + Dihydrolipolprotein-c0 → H+ + Nicotinamide adenine dinucleotide - reduced + Lipoylprotein-c0  (c 13)
   Genes: HLV40_RS09455

2709. dihydrolipoylprotein:NAD+ oxidoreductase
   H+ + Nicotinamide adenine dinucleotide - reduced + Lipoylprotein-c0 → Nicotinamide adenine dinucleotide + Dihydrolipolprotein-c0  (c 13)
   Genes: HLV40_RS09455

2710. Folate reductase; dihydrofolate:NADP+ oxidoreductase
   H+ + Folate + Nicotinamide adenine dinucleotide phosphate - reduced → 7,8-Dihydrofolate + Nicotinamide adenine dinucleotide phosphate  (c 13)
   Genes: HLV40_RS14195

2711. 5,6,7,8-tetrahydrofolate:NADP+ oxidoreductase
   2 H+ + Folate + 2 Nicotinamide adenine dinucleotide phosphate - reduced → 5,6,7,8-Tetrahydrofolate + 2 Nicotinamide adenine dinucleotide phosphate  (c 13)
   Genes: HLV40_RS00235 or HLV40_RS03530 or HLV40_RS04580 or HLV40_RS04620 or HLV40_RS11035 or HLV40_RS11535

2712. 5,6,7,8-tetrahydrofolate:NAD+ oxidoreductase
   2 H+ + 2 Nicotinamide adenine dinucleotide - reduced + Folate → 5,6,7,8-Tetrahydrofolate + 2 Nicotinamide adenine dinucleotide  (c 13)
   Genes: HLV40_RS01780 or HLV40_RS14775

2713. dihydrofolate:NAD+ oxidoreductase
   H+ + Nicotinamide adenine dinucleotide - reduced + Folate → 7,8-Dihydrofolate + Nicotinamide adenine dinucleotide  (c 13)
   Genes: HLV40_RS14195

2714. 2-amino-4-hydroxy-6-hydroxymethyldihydropteridine diphosphokinase
   ATP + 2 Amino 4 hydroxy 6 hydroxymethyl 7 8 dihydropteridine → H+ + 2 Amino 4 hydroxy 6 hydroxymethyl 7 8 dihydropteridine diphosphate + AMP  (c 13)
   Genes: HLV40_RS09040

2715. 2-Amino-4-hydroxy-6-(erythro-1,2,3-trihydroxypropyl) dihydropteridine triphosphate phosphohydrolase (alkaline optimum)
   2-Amino-4-hydroxy-6-(erythro-1,2,3-trihydroxypropyl)dihydropteridine triphosphate + 3 H2O → 2 H+ + Dihydroneopterin-c0 + 3 Phosphate  (c 13)
   Genes: HLV40_RS00220 or HLV40_RS04960